Fructose and mannose metabolism in an organism that the file does not name
Subsystem of Faecalibacterium_cf (ChildrenGutMicrobialGEMs), a genome-scale metabolic model of an organism that the file does not name. It holds 5 reactions.

1. ATP:D-fructose-1-phosphate 6-phosphotransferase (rxn01492), EC 2.7.1.56
   ATP + D-fructose-1-phosphate <=> ADP + D-fructose-1,6-bisphosphate  (cytosol)
   KEGG R02071

2. D-Fructose 1-phosphate D-glyceraldehyde-3-phosphate-lyase (rxn01870), EC 4.1.2.13
   D-fructose-1-phosphate <=> Glycerone-phosphate + D-Glyceraldehyde  (cytosol)
   KEGG R02568

3. D-Glucitol:NAD+ 2-oxidoreductase (rxn00634), EC 1.1.1.14
   NAD + Sorbitol <=> H+ + NADH + D-Fructose  (cytosol)
   KEGG R00875

4. L-Fucose ketol-isomerase (rxn02263), EC 5.3.1.25
   L-Fucose <=> L-Fuculose  (cytosol)
   KEGG R03163

5. D-Mannose 6-phosphate 1,6-phosphomutase (rxn01329), EC 5.4.2.8
   D-mannose-6-phosphate <=> D-Mannose1-phosphate  (cytosol)
   KEGG R01818